Citric acid cycle in Bacteroides xylanisolvens SD CC 1b
Subsystem of AGORA2 Bacteroides xylanisolvens SD CC 1b, a genome-scale metabolic model of Bacteroides xylanisolvens SD CC 1b, version 2.01. It holds 17 reactions and 21 genes.

- Citrate <=> cis-Aconitate + H2O in the cytosol. aconitase (half-reaction A, Citrate hydro-lyase) (EC 4.2.1.3), encoded by 702447.3.peg.4240.
- cis-Aconitate + H2O <=> Isocitrate in the cytosol. aconitase (half-reaction B, Isocitrate hydro-lyase) (EC 4.2.1.3), encoded by 702447.3.peg.4240.
- Isocitrate + NADP+ => 2-Oxoglutarate + CO2 + NADPH in the cytosol. Isocitrate Dehydrogenase (NADP) (EC 1.1.1.42), encoded by 702447.3.4239_7.peg.
- CO2 + Reduced ferredoxin + Succinyl-CoA <=> 2-Oxoglutarate + CoA + Oxidized ferredoxin + H+ in the cytosol. 2-oxoglutarate synthase (rev) (EC 1.2.7.3), encoded by 702447.3.1175_14.peg or 702447.3.1176_15.peg or 702447.3.2541_17.peg or 702447.3.2542_15.peg or 702447.3.2544_14.peg.
- Citrate + CoA + H+ <=> Acetyl-CoA + H2O + Oxaloacetate in the cytosol. Oxaloacetate synthase, reversible (EC 2.3.3.1, 2.3.3.3, 4.1.3.7), encoded by 702447.3.4238.peg.
- L-malate + NAD+ <=> H+ + NADH + Oxaloacetate in the cytosol. Malate Dehydrogenase (EC 1.1.1.299, 1.1.1.37), encoded by 702447.3.1020_38.peg or 702447.3.4375_38.peg.
- ATP + Oxaloacetate <=> ADP + CO2 + Phosphoenolpyruvate in the cytosol. phosphoenolpyruvate carboxykinase (EC 4.1.1.49), encoded by 702447.3.peg.3809.
- ATP + Bicarbonate + Pyruvate => ADP + H+ + Oxaloacetate + phosphate in the cytosol. pyruvate carboxylase (EC 6.4.1.1), encoded by 702447.3.peg.500.
- FADH2 + Ubiquinone-8 <=> FAD + Ubiquinol-8 in the cytosol. succinate dehyrdogenase (EC 1.3.99.1), encoded by 702447.3.peg.523 and 702447.3.peg.524.
- Fumarate + Menaquinol 8 => Menaquinone 8 + Succinate in the cytosol. fumarate reductase (EC 1.3.99.1), encoded by 702447.3.523_23.peg or 702447.3.524_22.peg or 702447.3.525_25_32.peg.
- Menaquinone 8 + Succinate => Fumarate + Menaquinol 8 in the cytosol. succinate dehydrogenase (irreversible) (menaquinone8), encoded by 702447.3.525_25_32.peg.
- 2-Demethylmenaquinol 8 + Fumarate => 2-Demethylmenaquinone 8 + Succinate in the cytosol. fumarate reductase (EC 1.3.99.1), encoded by 702447.3.523_23.peg or 702447.3.524_22.peg or 702447.3.525_25_32.peg.
- FAD + Succinate <=> FADH2 + Fumarate in the cytosol. succinate dehydrogenase (EC 1.3.5.2), no gene assigned.
- Fumarate + Ubiquinol-8 => Ubiquinone-8 + Succinate in the cytosol. fumarate reductase (EC 1.3.99.1), no gene assigned.
- Ubiquinone-8 + Succinate => Fumarate + Ubiquinol-8 in the cytosol. succinate dehydrogenase (irreversible) (EC 1.3.5.2), encoded by 702447.3.525_25_32.peg.
- Fumarate + H2O <=> L-malate in the cytosol. Fumarase (EC 4.2.1.2), encoded by 702447.3.3073_34.peg or 702447.3.4273_36.peg.
- ATP + CoA + Succinate <=> ADP + phosphate + Succinyl-CoA in the cytosol. succinyl-CoA synthetase (ADP-forming) (EC 6.2.1.5), encoded by 702447.3.2700_20.peg or 702447.3.2701_21.peg.